Pathway: Galactose metabolism - Rhizobium etli bv. mimosae IE4771
KEGG pathway rei00052
Organism: Rhizobium etli bv. mimosae IE4771 (Prokaryotes > Bacteria > Alphaproteobacteria > Rhizobium)
Derived from the reference map by orthology, which does not show that the pathway is active here.
Class: Metabolism > Carbohydrate metabolism

Galactonate degradation, De Ley-Doudoroff pathway, galactonate => glycerate-3P (module M00552, complete in this genome)
(1) D-Galactonate => 2-Dehydro-3-deoxy-D-galactonate. D-Galactonate <=> 2-Dehydro-3-deoxy-D-galactonate + H2O (R03033, EC 4.2.1.6). Catalysed by galactonate dehydratase: IE4771_PD00122, IE4771_PD00128, dgoD (IE4771_CH04025).
(2) 2-Dehydro-3-deoxy-D-galactonate => 2-Dehydro-3-deoxy-6-phospho-D-galactonate. ATP + 2-Dehydro-3-deoxy-D-galactonate <=> ADP + 2-Dehydro-3-deoxy-6-phospho-D-galactonate (R03387, EC 2.7.1.58). Catalysed by 2-dehydro-3-deoxygalactonokinase: dgoK (IE4771_CH00892).
(3) 2-Dehydro-3-deoxy-6-phospho-D-galactonate => D-Glyceraldehyde 3-phosphate. 2-Dehydro-3-deoxy-6-phospho-D-galactonate <=> Pyruvate + D-Glyceraldehyde 3-phosphate (R01064, EC 4.1.2.21). Catalysed by 2-dehydro-3-deoxyphosphogalactonate aldolase: dgoA (IE4771_CH00891).
(4) D-Glyceraldehyde 3-phosphate => 3-Phospho-D-glyceroyl phosphate. D-Glyceraldehyde 3-phosphate + Orthophosphate + NAD+ <=> 3-Phospho-D-glyceroyl phosphate + NADH + H+ (R01061, EC 1.2.1.12). Catalysed by glyceraldehyde 3-phosphate dehydrogenase (phosphorylating): gap (IE4771_CH03791).
(5) 3-Phospho-D-glyceroyl phosphate => 3-Phospho-D-glycerate. ATP + 3-Phospho-D-glycerate <=> ADP + 3-Phospho-D-glyceroyl phosphate (R01512, EC 2.7.2.3). Catalysed by phosphoglycerate kinase: pgk (IE4771_CH03795).

Galactose degradation, Leloir pathway, galactose => alpha-D-glucose-1P (module M00632, partly present)
(1) D-Galactose <=> alpha-D-Galactose (R10619, EC 5.1.3.3). Catalysed by aldose 1-epimerase: galM (IE4771_CH04370), IE4771_CH04020.
(2) alpha-D-Galactose => alpha-D-Galactose 1-phosphate. Reaction R01092. No gene is listed for this step.
(3) alpha-D-Galactose 1-phosphate + UDP-glucose <=> UDP-alpha-D-galactose + D-Glucose 1-phosphate. Reaction R00955. No gene is listed for this step.
(4) UDP-alpha-D-galactose <=> UDP-glucose. UDP-glucose <=> UDP-alpha-D-galactose (R00291, EC 5.1.3.2). Catalysed by UDP-glucose 4-epimerase: exoB-4 (IE4771_PE00166), IE4771_PE00406, exoB-3 (IE4771_CH04319), IE4771_CH03786, exoB-2 (IE4771_CH00636), IE4771_CH03462.

Further reactions
* Galactitol => D-Tagatose. Galactitol + NAD+ <=> D-Tagatose + NADH + H+ (R02928, EC 1.1.1.16). Catalysed by galactitol 2-dehydrogenase / sorbitol dehydrogenase: polS (IE4771_PE00688).
* D-Tagatose <=> D-Tagatose 6-phosphate. ATP + D-Tagatose <=> ADP + D-Tagatose 6-phosphate (R02927, EC 2.7.1.101). Catalysed by tagatose kinase: IE4771_PE00690.
* D-Tagatose 6-phosphate <=> D-Fructose 6-phosphate (R11623, EC 5.1.3.40). Catalysed by D-tagatose 6-phosphate 4-epimerase: kbaZ (IE4771_PE00691).
* D-Galactose => D-Galactono-1,4-lactone. D-Galactose + NAD+ <=> D-Galactono-1,4-lactone + NADH + H+ (R01094, EC 1.1.1.48). Catalysed by D-galactose 1-dehydrogenase: IE4771_CH01517; galactose dehydrogenase: IE4771_CH00893.
* D-Galactose => D-Galactono-1,4-lactone. D-Galactose + NADP+ <=> D-Galactono-1,4-lactone + NADPH + H+ (R01097, EC 1.1.1.120, 1.1.1.48). Catalysed by D-galactose 1-dehydrogenase: IE4771_CH01517; galactose dehydrogenase: IE4771_CH00893.
* Lactose => alpha-D-Glucose + D-Galactose. Lactose + H2O <=> alpha-D-Glucose + D-Galactose (R01678, EC 3.2.1.23). Catalysed by beta-galactosidase: lacZ (IE4771_CH04033).
* alpha-D-Glucose <=> alpha-D-Glucose 6-phosphate. ATP + alpha-D-Glucose <=> ADP + alpha-D-Glucose 6-phosphate (R01786, EC 2.7.1.2). Catalysed by glucokinase: glk (IE4771_CH00192); glucokinase: IE4771_CH02330.
* Galactan => D-Galactose. Galactan + H2O <=> D-Galactose + Galactan (R01105, EC 3.2.1.23). Catalysed by beta-galactosidase: lacZ; beta-galactosidase: IE4771_CH02807.
* alpha-D-Galactosyl-(1->3)-1D-myo-inositol <=> D-Galactose + myo-Inositol. alpha-D-Galactosyl-(1->3)-1D-myo-inositol + H2O <=> myo-Inositol + D-Galactose (R01194, EC 3.2.1.22). Catalysed by alpha-galactosidase: melA-1 (IE4771_PC00090), melA-2 (IE4771_PC00095).
* Raffinose => Sucrose. Raffinose + H2O <=> D-Galactose + Sucrose (R01103, EC 3.2.1.22). Catalysed by alpha-galactosidase: melA-1, melA-2.
* Sucrose => D-Glucose + D-Fructose. Sucrose + H2O <=> D-Fructose + D-Glucose (R00801, EC 3.2.1.20, 3.2.1.26). Catalysed by alpha-glucosidase: IE4771_CH03356, aglA (IE4771_CH00753); beta-fructofuranosidase: IE4771_PE00543, IE4771_PD00040.
* Raffinose => Melibiose. Raffinose + H2O <=> Melibiose + D-Fructose (R02410, EC 3.2.1.26). Catalysed by beta-fructofuranosidase: IE4771_PE00543, IE4771_PD00040.
* Melibiose => D-Galactose + D-Glucose. Melibiose + H2O <=> D-Galactose + D-Glucose (R01101, EC 3.2.1.22). Catalysed by alpha-galactosidase: melA-1, melA-2.
* Stachyose => D-Galactose + Raffinose. Stachyose + H2O <=> Raffinose + D-Galactose (R03634, EC 3.2.1.22). Catalysed by alpha-galactosidase: melA-1, melA-2.
* Stachyose => D-Gal alpha 1->6D-Gal alpha 1->6D-Glucose. Stachyose + H2O <=> D-Gal alpha 1->6D-Gal alpha 1->6D-Glucose + D-Fructose (R03635, EC 3.2.1.26). Catalysed by beta-fructofuranosidase: IE4771_PE00543, IE4771_PD00040.
* D-Gal alpha 1->6D-Gal alpha 1->6D-Glucose => Melibiose + D-Galactose. D-Gal alpha 1->6D-Gal alpha 1->6D-Glucose + H2O <=> D-Galactose + Melibiose (R05549, EC 3.2.1.22). Catalysed by alpha-galactosidase: melA-1, melA-2.
* D-Glucose 1-phosphate <=> UDP-glucose. UTP + D-Glucose 1-phosphate <=> Diphosphate + UDP-glucose (R00289, EC 2.7.7.9). Catalysed by UTP--glucose-1-phosphate uridylyltransferase: exoN (IE4771_CH03875).
* D-Glucose 1-phosphate <=> alpha-D-Glucose 6-phosphate (R00959, EC 5.4.2.2). Catalysed by phosphoglucomutase: pgm (IE4771_CH03914).
* 3-beta-D-Galactosyl-sn-glycerol <=> Glycerol + D-Galactose. 3-beta-D-Galactosyl-sn-glycerol + H2O <=> D-Galactose + Glycerol (R01104, EC 3.2.1.22). Catalysed by alpha-galactosidase: melA-1, melA-2.
* Epimelibiose <=> D-Mannose + D-Galactose. Epimelibiose + H2O <=> D-Mannose + D-Galactose (R01329, EC 3.2.1.22). Catalysed by alpha-galactosidase: melA-1, melA-2.
* Melibiitol <=> D-Sorbitol + D-Galactose. Melibiitol + H2O <=> D-Sorbitol + D-Galactose (R02926, EC 3.2.1.22). Catalysed by alpha-galactosidase: melA-1, melA-2.

Modules complete in this genome
* Galactonate degradation, De Ley-Doudoroff pathway, galactonate => glycerate-3P (M00552)
